Vitamin B12 metabolism in Hafnia alvei FB1
Subsystem of AGORA2 Hafnia alvei FB1, a genome-scale metabolic model of Hafnia alvei FB1, version 2.01. It holds 26 reactions and 20 genes.
Reactions are grouped by the subsystem they have in other AGORA2 strains.

1. Cobinamide adenyltransferase, EC 2.5.1.17
   ATP + Cobinamide + H+ ⇌ Adenosyl cobinamide + triphosphate(5-)  (cytoplasm)
   Genes: AT03_RS08705 or AT03_RS12015

2. Adenosyl cobinamide kinase, EC 2.7.1.156
   Adenosyl cobinamide + ATP → Adenosyl cobinamide phosphate + ADP + H+  (cytoplasm)
   Genes: AT03_RS05720

3. Adenosyl cobinamide phosphate guanyltransferase, EC 2.7.1.156
   Adenosyl cobinamide phosphate + GTP + H+ → Adenosine-GDP-cobinamide + Diphosphate  (cytoplasm)
   Genes: AT03_RS05720

4. Adenosylcobalamin 5-phosphate synthase, EC 3.1.3.73
   Adenosine-GDP-cobinamide + N1-(alpha-D-ribosyl)-5,6-dimethylbenzimidazole → Adenosylcobalamin + GMP + H+  (cytoplasm)
   Genes: AT03_RS08685 or AT03_RS12025

5. Adenosyl cobinamide kinase (GTP), EC 2.7.1.156
   Adenosyl cobinamide + GTP → Adenosyl cobinamide phosphate + GDP + H+  (cytoplasm)
   Genes: AT03_RS05720

6. NADH cobIIalamin oxidoreductase, EC 1.16.1.4
   2 Cob(I)alamin + H+ + NAD+ ⇌ 2 Cob(II)alamin + NADH  (cytoplasm)
   Genes: AT03_RS09410

7. precorrin-8X methylmutase, EC 5.4.1.2
   cobalt-precorrin 8 ⇌ Cobyrinate  (cytoplasm)
   Genes: AT03_RS05645

8. Oxygen Independent coproporphyrinogen-III oxidase, EC 1.3.99.22
   2 S-Adenosyl-L-methionine + Coproporphyrinogen III → 2 CO2 + 2 5-Deoxyadenosine + 2 L-methionine + Protoporphyrinogen IX  (cytoplasm)
   Genes: AT03_RS00400

9. protoporphyrinogen oxidase (anaerobic), EC 1.3.3.4
   3 Fumarate + Protoporphyrinogen IX → Protoporphyrin + 3 Succinate  (cytoplasm)
   Genes: AT03_RS02135

10. cob(I)yrinic acid a,c-diamide adenosyltransferase, EC 2.5.1.17
   ATP + Cob(I)yrinate a,c diamide + H+ → Adenosyl cobyrinate diamide + triphosphate(5-)  (cytoplasm)
   Genes: AT03_RS08705 or AT03_RS12015

11. adenosylcobyric acid synthase (glutamine-hydrolysing), EC 6.3.5.10
   Adenosyl cobyrinate diamide + 4 ATP + 4 L-glutamine + 4 H2O → adenosyl-cobyric acid + 4 ADP + 4 L-glutamate + 4 H+ + 4 phosphate  (cytoplasm)
   Genes: AT03_RS08680 or AT03_RS05715

12. adenosylcobinamide-phosphate synthase, EC 6.3.1.10
   adenosyl-cobyric acid + 1-Aminopropan-2-ol + ATP → Adenosyl cobinamide + ADP + H+ + phosphate  (cytoplasm)
   Genes: AT03_RS05640

13. adenosylcobinamide-phosphate synthase, EC 6.3.1.10
   adenosyl-cobyric acid + D-1-Aminopropan-2-ol O-phosphate + ATP → Adenosyl cobinamide phosphate + ADP + H+ + phosphate  (cytoplasm)
   Genes: AT03_RS05640

14. precorrin-3B C17-methyltransferase, EC 2.1.1.131
   S-Adenosyl-L-methionine + Precorrin 3B → S-Adenosyl-L-homocysteine + 3 H+ + Precorrin 4  (cytoplasm)
   Genes: AT03_RS05675

15. S adenosyl L methionine precorrin 1 C methyltransferase
   S-Adenosyl-L-methionine + Precorrin 1 ⇌ S-Adenosyl-L-homocysteine + dihydrosirohydrochlorin  (cytoplasm)
   Genes: AT03_RS20530 or AT03_RS08675

16. S adenosyl L methionine uroporphyrinogen III C methyltransferase
   S-Adenosyl-L-methionine + Uroporphyrinogen III ⇌ S-Adenosyl-L-homocysteine + H+ + Precorrin 1  (cytoplasm)
   Genes: AT03_RS20530 or AT03_RS08675

17. precorrin-2 C20-methyltransferase, EC 2.1.1.130
   S-Adenosyl-L-methionine + dihydrosirohydrochlorin → S-Adenosyl-L-homocysteine + H+ + Precorrin 3 A  (cytoplasm)
   Genes: AT03_RS05690

18. precorrin-4 C11-methyltransferase, EC 2.1.1.133
   S-Adenosyl-L-methionine + Precorrin 4 → S-Adenosyl-L-homocysteine + H+ + Precorrin 5  (cytoplasm)
   Genes: AT03_RS05665

19. precorrin-8X methylmutase, EC 5.4.1.2
   H+ + Precorrin 8 → Hydrogenobyrinate  (cytoplasm)
   Genes: AT03_RS05645

20. alpha-ribazole 5-phosphate phosphatase, EC 3.1.3.-
   N1-(5-Phospho-alpha-D-ribosyl)-5,6-dimethylbenzimidazole + H2O → phosphate + N1-(alpha-D-ribosyl)-5,6-dimethylbenzimidazole  (cytoplasm)
   Genes: AT03_RS12020

21. sirohydrochlorin cobaltochelatase, irreversible, EC 4.99.1.3
   Co2+ + sirohydrochlorin → cobalt-precorrin 2 + H+  (cytoplasm)
   Genes: AT03_RS05685

22. precorrin-2 C20-methyltransferase, EC 2.1.1.130
   S-Adenosyl-L-methionine + cobalt-precorrin 2 → S-Adenosyl-L-homocysteine + cobalt-precorrin 3 + H+  (cytoplasm)
   Genes: AT03_RS05690

23. precorrin-3B C17-methyltransferase, EC 2.1.1.131
   S-Adenosyl-L-methionine + cobalt-precorrin 3 → S-Adenosyl-L-homocysteine + cobalt-precorrin 4  (cytoplasm)
   Genes: AT03_RS05675

24. precorrin-4 C11-methyltransferase, EC 2.1.1.133
   S-Adenosyl-L-methionine + cobalt-precorrin 4 → S-Adenosyl-L-homocysteine + cobalt-precorrin 5 + H+  (cytoplasm)
   Genes: AT03_RS05665

25. sirohydrochlorin ferrochelatase, EC 2.1.1.107, 1.3.1.76, 4.99.1.4
   Fe2+ + sirohydrochlorin → 3 H+ + Siroheme  (cytoplasm)
   Genes: AT03_RS05685 or AT03_RS20530

26. threonine-phosphate decarboxylase, EC 4.1.1.81
   H+ + L-Threonine O-3-phosphate → D-1-Aminopropan-2-ol O-phosphate + CO2  (cytoplasm)
   Genes: AT03_RS05630

Genes: AT03_RS05720, AT03_RS05640, AT03_RS08680, AT03_RS05715, AT03_RS08685, AT03_RS12025, AT03_RS08705, AT03_RS12015, AT03_RS09410, AT03_RS05690, AT03_RS05675, AT03_RS05665, AT03_RS05645, AT03_RS00400, AT03_RS20530, AT03_RS08675, AT03_RS02135, AT03_RS12020, AT03_RS05685, AT03_RS05630